A KEGG organism pathway
Organism: Candidatus Electrothrix scaldis (Prokaryotes > Bacteria > Thermodesulfobacteriota > Electrothrix)
Genes are placed on KEGG's reference pathway by orthology. The organism may not use every step.

## Reaction sequence 1
1) D-Fructose 6-phosphate => D-Glucosamine 6-phosphate. L-Glutamine + D-Fructose 6-phosphate <=> L-Glutamate + D-Glucosamine 6-phosphate (R00768, EC 2.6.1.16). Catalysed by glutamine---fructose-6-phosphate transaminase (isomerizing): glmS (SD837_12585).
2) D-Glucosamine 6-phosphate => alpha-D-Glucosamine 1-phosphate. alpha-D-Glucosamine 1-phosphate <=> D-Glucosamine 6-phosphate (R02060, EC 5.4.2.10). Catalysed by phosphoglucosamine mutase: glmM (SD837_12800).
3) alpha-D-Glucosamine 1-phosphate => N-Acetyl-alpha-D-glucosamine 1-phosphate. Acetyl-CoA + alpha-D-Glucosamine 1-phosphate <=> CoA + N-Acetyl-alpha-D-glucosamine 1-phosphate (R05332, EC 2.3.1.157). Catalysed by bifunctional UDP-N-acetylglucosamine pyrophosphorylase / glucosamine-1-phosphate N-acetyltransferase: SD837_20785.
4) N-Acetyl-alpha-D-glucosamine 1-phosphate => UDP-N-acetyl-alpha-D-glucosamine. UTP + N-Acetyl-alpha-D-glucosamine 1-phosphate <=> Diphosphate + UDP-N-acetyl-alpha-D-glucosamine (R00416, EC 2.7.7.23). Catalysed by bifunctional UDP-N-acetylglucosamine pyrophosphorylase / glucosamine-1-phosphate N-acetyltransferase: SD837_20785.
5) UDP-N-acetyl-alpha-D-glucosamine => UDP-N-acetyl-3-(1-carboxyvinyl)-D-glucosamine. Phosphoenolpyruvate + UDP-N-acetyl-alpha-D-glucosamine <=> UDP-N-acetyl-3-(1-carboxyvinyl)-D-glucosamine + Orthophosphate (R00660, EC 2.5.1.7). Catalysed by UDP-N-acetylglucosamine 1-carboxyvinyltransferase: murA (SD837_10665).
6) UDP-N-acetyl-3-(1-carboxyvinyl)-D-glucosamine => UDP-N-acetylmuramate. UDP-N-acetylmuramate + NAD+ <=> UDP-N-acetyl-3-(1-carboxyvinyl)-D-glucosamine + NADH + H+ (R03191, EC 1.3.1.98). Catalysed by UDP-N-acetylmuramate dehydrogenase: murB (SD837_01315). Alternatively: UDP-N-acetylmuramate + NADP+ <=> UDP-N-acetyl-3-(1-carboxyvinyl)-D-glucosamine + NADPH + H+ (R03192, EC 1.3.1.98). Catalysed by UDP-N-acetylmuramate dehydrogenase: murB.

## Reaction sequence 2
1) D-Ribulose 5-phosphate => D-Arabinose 5-phosphate. D-Arabinose 5-phosphate <=> D-Ribulose 5-phosphate (R01530, EC 5.3.1.13). Catalysed by arabinose-5-phosphate isomerase: SD837_17805.
2) D-Arabinose 5-phosphate => 3-Deoxy-D-manno-octulosonate 8-phosphate. 3-Deoxy-D-manno-octulosonate 8-phosphate + Orthophosphate <=> Phosphoenolpyruvate + D-Arabinose 5-phosphate + H2O (R03254, EC 2.5.1.55). Catalysed by 2-dehydro-3-deoxyphosphooctonate aldolase (KDO 8-P synthase): kdsA (SD837_03300).
3) 3-Deoxy-D-manno-octulosonate 8-phosphate => 3-Deoxy-D-manno-octulosonate. 3-Deoxy-D-manno-octulosonate 8-phosphate + H2O <=> 3-Deoxy-D-manno-octulosonate + Orthophosphate (R03350, EC 3.1.3.45). Catalysed by 3-deoxy-D-manno-octulosonate 8-phosphate phosphatase (KDO 8-P phosphatase): SD837_03305.
4) 3-Deoxy-D-manno-octulosonate => CMP-3-deoxy-D-manno-octulosonate. CTP + 3-Deoxy-D-manno-octulosonate <=> Diphosphate + CMP-3-deoxy-D-manno-octulosonate (R03351, EC 2.7.7.38). Catalysed by 3-deoxy-manno-octulosonate cytidylyltransferase (CMP-KDO synthetase): kdsB (SD837_18710).

## Reaction sequence 3
1) D-Glucose 1-phosphate => dTDP-glucose. dTTP + D-Glucose 1-phosphate <=> Diphosphate + dTDP-glucose (R02328, EC 2.7.7.24). Catalysed by glucose-1-phosphate thymidylyltransferase: rfbA (SD837_09335).
2) dTDP-glucose => dTDP-4-oxo-6-deoxy-D-glucose. dTDP-glucose <=> dTDP-4-oxo-6-deoxy-D-glucose + H2O (R06513, EC 4.2.1.46). Catalysed by dTDP-glucose 4,6-dehydratase: rfbB (SD837_16060).
3) dTDP-4-oxo-6-deoxy-D-glucose <=> dTDP-4-dehydro-beta-L-rhamnose (R06514, EC 5.1.3.13). Catalysed by dTDP-4-dehydrorhamnose 3,5-epimerase: rfbC (SD837_16065).
4) dTDP-4-dehydro-beta-L-rhamnose => dTDP-L-rhamnose. dTDP-L-rhamnose + NADP+ <=> dTDP-4-dehydro-beta-L-rhamnose + NADPH + H+ (R02777, EC 1.1.1.133). Catalysed by dTDP-4-dehydrorhamnose reductase: rfbD (SD837_09340).

## Reaction sequence 4
1) alpha-D-Glucose => alpha-D-Glucose 6-phosphate. ATP + alpha-D-Glucose <=> ADP + alpha-D-Glucose 6-phosphate (R01786, EC 2.7.1.2). Catalysed by glucokinase: glk (SD837_15065).
2) alpha-D-Glucose 6-phosphate => D-Glucose 1-phosphate. D-Glucose 1-phosphate <=> alpha-D-Glucose 6-phosphate (R00959, EC 5.4.2.2). Catalysed by phosphoglucomutase: pgm (SD837_00895); phosphomannomutase / phosphoglucomutase: SD837_09330.
3) D-Glucose 1-phosphate => UDP-glucose. UTP + D-Glucose 1-phosphate <=> Diphosphate + UDP-glucose (R00289, EC 2.7.7.9). Catalysed by UTP--glucose-1-phosphate uridylyltransferase: galU (SD837_09645).

## Reaction sequence 5
1) D-Fructose 6-phosphate <=> D-Mannose 6-phosphate. D-Mannose 6-phosphate <=> D-Fructose 6-phosphate (R00772, EC 5.3.1.8). Catalysed by mannose-1-phosphate guanylyltransferase / mannose-6-phosphate isomerase: SD837_09325.
2) D-Mannose 6-phosphate <=> D-Mannose 1-phosphate (R01818, EC 5.4.2.8). Catalysed by phosphomannomutase / phosphoglucomutase: SD837_09330.
3) D-Mannose 1-phosphate => GDP-mannose. GTP + D-Mannose 1-phosphate <=> Diphosphate + GDP-mannose (R00885, EC 2.7.7.13). Catalysed by mannose-1-phosphate guanylyltransferase: SD837_10610; mannose-1-phosphate guanylyltransferase / mannose-6-phosphate isomerase: SD837_09325.

## Reaction sequence 6
1) GDP-mannose => GDP-4-dehydro-6-deoxy-D-mannose. GDP-mannose <=> GDP-4-dehydro-6-deoxy-D-mannose + H2O (R00888, EC 4.2.1.47). Catalysed by GDPmannose 4,6-dehydratase: gmd (SD837_01435).
2) GDP-4-dehydro-6-deoxy-D-mannose => GDP-L-fucose. GDP-L-fucose + NADP+ <=> GDP-4-dehydro-6-deoxy-D-mannose + NADPH + H+ (R05692, EC 1.1.1.271). Catalysed by GDP-L-fucose synthase: SD837_08500.

## Reaction sequence 7
1) UDP-glucose => UDP-glucuronate. UDP-glucose + H2O + 2 NAD+ <=> UDP-glucuronate + 2 NADH + 2 H+ (R00286, EC 1.1.1.22). Catalysed by UDPglucose 6-dehydrogenase: SD837_03750.
2) UDP-glucuronate <=> UDP-D-galacturonate (R01385, EC 5.1.3.6). Catalysed by UDP-glucuronate 4-epimerase: SD837_10630.

## Reaction sequence 8
1) UDP-glucose <=> UDP-alpha-D-galactose (R00291, EC 5.1.3.2). Catalysed by UDP-glucose 4-epimerase: galE (SD837_01265), galE (SD837_20705).
2) UDP-alpha-D-galactose <=> UDP-alpha-D-galactofuranose (R00505, EC 5.4.99.9). Catalysed by UDP-galactopyranose mutase: glf (SD837_21390).

## Reaction sequence 9 (genes listed for only part of it)
1) Sedoheptulose 7-phosphate <=> D-glycero-beta-D-manno-Heptose 7-phosphate (R05645, EC 5.3.1.28). Catalysed by D-sedoheptulose 7-phosphate isomerase: SD837_06065.
2) D-glycero-beta-D-manno-Heptose 7-phosphate => D-glycero-beta-D-manno-Heptose 1,7-bisphosphate. ATP + D-glycero-beta-D-manno-Heptose 7-phosphate <=> ADP + D-glycero-beta-D-manno-Heptose 1,7-bisphosphate (R05646, EC 2.7.1.167). Catalysed by D-glycero-beta-D-manno-heptose-7-phosphate kinase: rfaE1 (SD837_11180).
3) D-glycero-beta-D-manno-Heptose 1,7-bisphosphate => D-glycero-beta-D-manno-Heptose 1-phosphate. D-glycero-beta-D-manno-Heptose 1,7-bisphosphate + H2O <=> D-glycero-beta-D-manno-Heptose 1-phosphate + Orthophosphate (R05647, EC 3.1.3.82). Catalysed by D-glycero-D-manno-heptose 1,7-bisphosphate phosphatase: gmhB (SD837_08780).
4) D-glycero-beta-D-manno-Heptose 1-phosphate => ADP-D-glycero-beta-D-manno-heptose. Reaction R05644. No gene is listed for this step.
5) ADP-D-glycero-beta-D-manno-heptose => ADP-L-glycero-beta-D-manno-heptose. Reaction R05176. No gene is listed for this step.

## Reaction sequence 10 (genes listed for only part of it)
1) Sedoheptulose 7-phosphate <=> D-glycero-alpha-D-manno-Heptose 7-phosphate (R09769, EC 5.3.1.28). Catalysed by D-sedoheptulose 7-phosphate isomerase: SD837_06065.
2) D-glycero-alpha-D-manno-Heptose 7-phosphate => D-glycero-alpha-D-manno-Heptose 1,7-bisphosphate. Reaction R09770. No gene is listed for this step.
3) D-glycero-alpha-D-manno-Heptose 1,7-bisphosphate => D-glycero-alpha-D-manno-Heptose 1-phosphate. D-glycero-alpha-D-manno-Heptose 1,7-bisphosphate + H2O <=> D-glycero-alpha-D-manno-Heptose 1-phosphate + Orthophosphate (R09771, EC 3.1.3.83). Catalysed by D-glycero-D-manno-heptose 1,7-bisphosphate phosphatase: gmhB.
4) D-glycero-alpha-D-manno-Heptose 1-phosphate => GDP-D-glycero-alpha-D-manno-heptose. Reaction R09772. No gene is listed for this step.

## Reaction sequence 11 (genes listed for only part of it)
1) UDP-N-acetyl-alpha-D-glucosamine => UDP-N-acetyl-2-amino-2-deoxy-D-glucuronate. UDP-N-acetyl-alpha-D-glucosamine + 2 NAD+ + H2O <=> UDP-N-acetyl-2-amino-2-deoxy-D-glucuronate + 2 NADH + 2 H+ (R00421, EC 1.1.1.136). Catalysed by UDP-N-acetyl-D-glucosamine/UDP-N-acetyl-D-galactosamine dehydrogenase: tviB (SD837_11770).
2) UDP-N-acetyl-2-amino-2-deoxy-D-glucuronate <=> UDP-N-acetyl-D-galactosaminuronic acid. Reaction R08706. No gene is listed for this step.
3) From the substrate of step 1: UDP-N-acetyl-alpha-D-glucosamine <=> UDP-N-acetyl-D-galactosamine. Reaction R00418. No gene is listed for this step.
4) UDP-N-acetyl-D-galactosamine => UDP-N-acetyl-D-galactosaminuronic acid. UDP-N-acetyl-D-galactosamine + 2 NAD+ + H2O <=> UDP-N-acetyl-D-galactosaminuronic acid + 2 NADH + 2 H+ (R06894, EC 1.1.1.-). Catalysed by UDP-N-acetyl-D-glucosamine/UDP-N-acetyl-D-galactosamine dehydrogenase: tviB.

## Further reactions
  UDP-N-acetyl-alpha-D-glucosamine => UDP-2-acetamido-2,6-dideoxy-beta-L-arabino-hexos-4-ulose. UDP-N-acetyl-alpha-D-glucosamine <=> UDP-2-acetamido-2,6-dideoxy-beta-L-arabino-hexos-4-ulose + H2O (R09697, EC 4.2.1.115). Catalysed by UDP-N-acetylglucosamine 4,6-dehydratase: SD837_14070.
  CDP-3,6-dideoxy-D-glucose <=> CDP-3,6-dideoxy-D-mannose (R04266, EC 5.1.3.10). Catalysed by CDP-paratose 2-epimerase: SD837_15885, SD837_15890.
  N-Acetylmuramate => N-Acetylmuramic acid alpha-1-phosphate. N-Acetylmuramate + ATP <=> N-Acetylmuramic acid alpha-1-phosphate + ADP (R11024, EC 2.7.1.221). Catalysed by N-acetylmuramate 1-kinase: SD837_09135.
  dTDP-4-oxo-6-deoxy-D-glucose => dTDP-4-amino-4,6-dideoxy-D-galactose. dTDP-4-amino-4,6-dideoxy-D-galactose + 2-Oxoglutarate <=> dTDP-4-oxo-6-deoxy-D-glucose + L-Glutamate (R04438, EC 2.6.1.59). Catalysed by dTDP-4-amino-4,6-dideoxygalactose transaminase: rffA (SD837_10060).
  UDP-glucuronate => UDP-D-xylose. UDP-glucuronate <=> UDP-D-xylose + CO2 (R01384, EC 4.1.1.35). Catalysed by UDP-glucuronate decarboxylase: SD837_07690.
  alpha-D-Galactose 1-phosphate => UDP-alpha-D-galactose. UDP-glucose + alpha-D-Galactose 1-phosphate <=> D-Glucose 1-phosphate + UDP-alpha-D-galactose (R00955, EC 2.7.7.12). Catalysed by UDPglucose--hexose-1-phosphate uridylyltransferase: galT (SD837_08460).
  UDP-N-acetyl-alpha-D-glucosamine <=> UDP-N-acetyl-D-mannosamine (R00420, EC 5.1.3.14). Catalysed by UDP-N-acetylglucosamine 2-epimerase (non-hydrolysing): wecB (SD837_14065), wecB (SD837_17830).
  D-Glucose 1-phosphate => ADP-glucose. ATP + D-Glucose 1-phosphate <=> Diphosphate + ADP-glucose (R00948, EC 2.7.7.27). Catalysed by glucose-1-phosphate adenylyltransferase: SD837_07675, SD837_07680.
  alpha-D-Glucose 6-phosphate <=> D-Fructose 6-phosphate (R13199, EC 5.3.1.9). Catalysed by glucose-6-phosphate isomerase: SD837_01450.
  UDP-L-arabinose <=> UDP-L-arabinofuranose (R09009, EC 5.4.99.9). Catalysed by UDP-galactopyranose mutase: glf.
  N-Acetyl-D-glucosamine => N-Acetyl-alpha-D-glucosamine 1-phosphate. N-Acetyl-D-glucosamine + ATP <=> N-Acetyl-alpha-D-glucosamine 1-phosphate + ADP (R08968, EC 2.7.1.162, 2.7.1.-). Catalysed by N-acetylmuramate 1-kinase: SD837_09135.
  D-Fructose => D-Fructose 6-phosphate. ATP + D-Fructose <=> ADP + D-Fructose 6-phosphate (R00760, EC 2.7.1.4). Catalysed by fructokinase: SD837_06155.

The pathway described above: Biosynthesis of nucleotide sugars - Candidatus Electrothrix scaldis
KEGG pathway esd01250
Class: Pathway map

## Modules complete in this genome
  CMP-KDO biosynthesis, ribulose-5P => CMP-KDO (M00063)
  UDP-Glc biosynthesis, Glc => UDP-Glc (M00549)
  dTDP-L-Rha biosynthesis, Glc-1P => dTDP-L-Rha (M00793)
  UDP-GlcNAc biosynthesis, prokaryotes, Fru-6P => UDP-GlcNAc (M00909)
  UDP-MurNAc biosynthesis, Fru-6P => UDP-MurNAc (M00995)
  GDP-L-Fuc biosynthesis, GDP-Man => GDP-L-Fuc (M01016)
  UDP-GlcA/GalA biosynthesis, UDP-Glc => UDP-GlcA => UDP-GalA (M00999)
  UDP-Galf biosynthesis, UDP-Glc => UDP-Galf (M01004)
  GDP-Man biosynthesis, Fru-6P => GDP-Man (M01000)
